A KEGG organism pathway
Organism: Felis catus (domestic cat) (Eukaryotes > Animals > Mammals > Carnivora) (part 13 of 14)
Projected from a reference pathway through KEGG orthologs, so not all of it need apply to this organism.

[Further reactions]
* Selenophosphoric acid <=> L-Selenocysteinyl-tRNA(Sec). O-Phosphoseryl-tRNA(Sec) + Selenophosphoric acid + H2O <=> L-Selenocysteinyl-tRNA(Sec) + 2 Orthophosphate (R08224, EC 2.9.1.2). Catalysed by O-phospho-L-seryl-tRNASec:L-selenocysteinyl-tRNA synthase: SEPSECS (101081043).
* Linoleate <=> Phosphatidylcholine. Phosphatidylcholine + H2O <=> 1-Acyl-sn-glycero-3-phosphocholine + Linoleate (R07064, EC 3.1.1.4). Catalysed by secretory phospholipase A2: PLA2G10, PLA2G12B, 101091384, PLA2G2D, PLA2G5, PLA2G2F, PLA2G2C, PLA2G1B, PLA2G3; phospholipase B1, membrane-associated: PLB1; cytosolic phospholipase A2: PLA2G4A, PLA2G4F, PLA2G4E, PLA2G4D, 101083342; calcium-independent phospholipase A2: PLA2G6; HRAS-like suppressor 3: PLAAT3.
* Glutaminyl-tRNA <=> L-Glutamine. ATP + L-Glutamine + tRNA(Gln) <=> AMP + Diphosphate + Glutaminyl-tRNA (R03652, EC 6.1.1.18). Catalysed by glutaminyl-tRNA synthetase: QARS1 (101081368).
* L-Dopachrome <=> 5,6-Dihydroxyindole-2-carboxylate (R03673, EC 5.3.3.12). Catalysed by dopachrome tautomerase: DCT (101094977).
* 5,6-Dihydroxyindole-2-carboxylate <=> 5,6-Indolequinone-2-carboxylic acid. 2 5,6-Dihydroxyindole-2-carboxylate + Oxygen <=> 2 5,6-Indolequinone-2-carboxylic acid + 2 H2O (R08965, EC 1.14.18.-). Catalysed by tyrosinase-related protein 1: TYRP1 (554339).
* 5,6-Dihydroxyindole <=> Indole-5,6-quinone. 2 5,6-Dihydroxyindole + Oxygen <=> 2 Indole-5,6-quinone + 2 H2O (R04884, EC 1.14.18.1). Catalysed by tyrosinase: TYR.
* 2-Dehydro-3-deoxy-L-fuconate <=> L-Fuconate. L-Fuconate <=> 2-Dehydro-3-deoxy-L-fuconate + H2O (R03688, EC 4.2.1.68). Catalysed by L-fuconate dehydratase: ENOSF1 (101090970).
* Aminoacetone <=> Methylglyoxal. Aminoacetone + H2O + Oxygen <=> Methylglyoxal + Ammonia + Hydrogen peroxide (R02529, EC 1.4.3.21, 1.4.3.4). Catalysed by monoamine oxidase: MAOA, MAOB; primary-amine oxidase: AOC2, 101093157, AOC3.
* Linoleoyl-CoA <=> gamma-Linolenoyl-CoA. Linoleoyl-CoA + 2 Ferrocytochrome b5 + Oxygen + 2 H+ <=> gamma-Linolenoyl-CoA + 2 Ferricytochrome b5 + 2 H2O (R03814, EC 1.14.19.3). Catalysed by acyl-CoA 6-desaturase (Delta-6 desaturase): FADS2 (101085071).
* Phylloquinone <=> Phylloquinol. Phylloquinone + NADH + H+ <=> Phylloquinol + NAD+ (R03816, EC 1.6.5.2). Catalysed by NAD(P)H dehydrogenase (quinone): NQO1.
* Tryparedoxin <=> Tryparedoxin disulfide. 2'-Deoxyribonucleoside diphosphate + Tryparedoxin disulfide + H2O <=> Ribonucleoside diphosphate + Tryparedoxin (R08363, EC 1.17.4.1). Catalysed by ribonucleoside-diphosphate reductase subunit M1: RRM1; ribonucleoside-diphosphate reductase subunit M2: RRM2, RRM2B.
* Protein lysine <=> Protein N6-methyl-L-lysine. Protein lysine + S-Adenosyl-L-methionine <=> Protein N6-methyl-L-lysine + S-Adenosyl-L-homocysteine (R03875, EC 2.1.1.354, 2.1.1.355, 2.1.1.356, 2.1.1.357, 2.1.1.359, 2.1.1.360, 2.1.1.361, 2.1.1.364, 2.1.1.367, 2.1.1.370, 2.1.1.371, 2.1.1.60). Catalysed by [histone H3]-lysine9 N-methyltransferase (ecotropic virus integration site 1 protein): MECOM (101088775); [histone H3]-lysine4 N-trimethyltransferase ASH1L: ASH1L (101086114); [histone H3]-lysine4 N-trimethyltransferase MLL1: KMT2A (101090288); [histone H3]-lysine4 N-trimethyltransferase MLL2: KMT2D (101095268); [histone H3]-lysine4 N-trimethyltransferase MLL3: KMT2C (101084095); [histone H3]-lysine4 N-trimethyltransferase MLL5: KMT2E (101084945); [histone H3]-lysine9 N-trimethyltransferase SUV39H: SUV39H1 (101083571), SUV39H2 (101099218); [histone H3]-lysine9 N-trimethyltransferase EHMT: EHMT1 (101087111), EHMT2 (101091940); [histone H3]-lysine4 N-trimethyltransferase SETD1: SETD1A (101091070), SETD1B (101096419); [histone H3]-lysine36 N-trimethyltransferase: SETD2 (101085029); [histone H3]-lysine36 N-dimethyltransferase NSD2: NSD2 (101083169); [histone H3]-lysine4 N-dimethyltransferase / [histone H3]-lysine27 N-dimethyltransferase: NSD3 (101086901); [histone H3]-lysine4/36 N-trimethyltransferase SMYD: SMYD2 (101081435), SMYD3 (101089231), SMYD1 (101095247); [histone H3]-lysine79 N-trimethyltransferase: DOT1L (101101194); [histone H4]-lysine20 N-methyltransferase SETD8: KMT5A (101086008), 111557363; [histone H3]-lysine27 N-trimethyltransferase EZH2: EZH2 (101087309); [histone H3]-lysine4 N-methyltransferase: SETD7 (101091191); [histone H3]-lysine9 N-trimethyltransferase PRDM2: PRDM2 (101082169); [histone H3]-lysine36 N-dimethyltransferase SETMAR: 101088560; [histone H3]-lysine4 N-trimethyltransferase MLL4: KMT2B (101098760); [histone H3]-lysine36 N-dimethyltransferase NSD1: NSD1 (101100618); [histone H3]-lysine27 N-trimethyltransferase EZH1: EZH1 (101099602); [histone H3]-lysine9 N-trimethyltransferase SETDB2: SETDB2 (101100356); calmodulin-lysine N-methyltransferase: CAMKMT (101100045); [histone H4]-lysine20 N-methyltransferase PRDM6: PRDM6 (101084511); [histone H3]-lysine4 N-trimethyltransferase PRDM7/9: PRDM7 (101085009); [histone H3]-lysine9 N-methyltransferase: PRDM16 (101090880).
* Protein N6-methyl-L-lysine <=> Protein N6,N6-dimethyl-L-lysine. S-Adenosyl-L-methionine + Protein N6-methyl-L-lysine <=> S-Adenosyl-L-homocysteine + Protein N6,N6-dimethyl-L-lysine (R04866, EC 2.1.1.354, 2.1.1.355, 2.1.1.356, 2.1.1.357, 2.1.1.359, 2.1.1.360, 2.1.1.362, 2.1.1.370, 2.1.1.371, 2.1.1.60). Catalysed by [histone H3]-lysine4 N-trimethyltransferase ASH1L: ASH1L; [histone H3]-lysine4 N-trimethyltransferase MLL1: KMT2A; [histone H3]-lysine4 N-trimethyltransferase MLL2: KMT2D; [histone H3]-lysine4 N-trimethyltransferase MLL3: KMT2C; [histone H3]-lysine4 N-trimethyltransferase MLL5: KMT2E; [histone H3]-lysine9 N-trimethyltransferase SUV39H: SUV39H1, SUV39H2; [histone H3]-lysine9 N-trimethyltransferase EHMT: EHMT1, EHMT2; [histone H3]-lysine4 N-trimethyltransferase SETD1: SETD1A, SETD1B; [histone H3]-lysine36 N-trimethyltransferase: SETD2; [histone H3]-lysine36 N-dimethyltransferase NSD2: NSD2; [histone H3]-lysine4 N-dimethyltransferase / [histone H3]-lysine27 N-dimethyltransferase: NSD3; [histone H3]-lysine4/36 N-trimethyltransferase SMYD: SMYD2, SMYD3, SMYD1; [histone H3]-lysine79 N-trimethyltransferase: DOT1L; [histone H4]-N-methyl-L-lysine20 N-methyltransferase: KMT5C (101091322), KMT5B (101094702); [histone H3]-lysine27 N-trimethyltransferase EZH2: EZH2; [histone H3]-lysine9 N-trimethyltransferase PRDM2: PRDM2; [histone H3]-lysine36 N-dimethyltransferase SETMAR: 101088560; [histone H3]-lysine4 N-trimethyltransferase MLL4: KMT2B; [histone H3]-lysine36 N-dimethyltransferase NSD1: NSD1; [histone H3]-lysine27 N-trimethyltransferase EZH1: EZH1; [histone H3]-lysine9 N-trimethyltransferase SETDB2: SETDB2; calmodulin-lysine N-methyltransferase: CAMKMT; [histone H3]-lysine4 N-trimethyltransferase PRDM7/9: PRDM7.
* Protein N6,N6-dimethyl-L-lysine <=> Protein N6,N6,N6-trimethyl-L-lysine. S-Adenosyl-L-methionine + Protein N6,N6-dimethyl-L-lysine <=> S-Adenosyl-L-homocysteine + Protein N6,N6,N6-trimethyl-L-lysine (R04867, EC 2.1.1.354, 2.1.1.355, 2.1.1.356, 2.1.1.359, 2.1.1.360, 2.1.1.366, 2.1.1.60). Catalysed by [histone H3]-lysine4 N-trimethyltransferase ASH1L: ASH1L; [histone H3]-lysine4 N-trimethyltransferase MLL1: KMT2A; [histone H3]-lysine4 N-trimethyltransferase MLL2: KMT2D; [histone H3]-lysine4 N-trimethyltransferase MLL3: KMT2C; [histone H3]-lysine4 N-trimethyltransferase MLL5: KMT2E; [histone H3]-lysine9 N-trimethyltransferase SUV39H: SUV39H1, SUV39H2; [histone H3]-lysine9 N-trimethyltransferase EHMT: EHMT1, EHMT2; [histone H3]-N6,N6-dimethyl-lysine9 N-methyltransferase: SETDB1 (101094118); [histone H3]-lysine4 N-trimethyltransferase SETD1: SETD1A, SETD1B; [histone H3]-lysine36 N-trimethyltransferase: SETD2; [histone H3]-lysine36 N-dimethyltransferase NSD2: NSD2; [histone H3]-lysine4 N-dimethyltransferase / [histone H3]-lysine27 N-dimethyltransferase: NSD3; [histone H3]-lysine4/36 N-trimethyltransferase SMYD: SMYD2, SMYD3, SMYD1; [histone H3]-lysine79 N-trimethyltransferase: DOT1L; [histone H3]-lysine27 N-trimethyltransferase EZH2: EZH2; [histone H3]-lysine9 N-trimethyltransferase PRDM2: PRDM2; [histone H3]-lysine4 N-trimethyltransferase MLL4: KMT2B; [histone H3]-lysine36 N-dimethyltransferase NSD1: NSD1; [histone H3]-lysine27 N-trimethyltransferase EZH1: EZH1; [histone H3]-lysine9 N-trimethyltransferase SETDB2: SETDB2; calmodulin-lysine N-methyltransferase: CAMKMT; [histone H3]-lysine4 N-trimethyltransferase PRDM7/9: PRDM7.
* Glutaminyl-tRNA <=> L-Glutamyl-tRNA(Gln). Glutaminyl-tRNA + L-Glutamate + Orthophosphate + ADP <=> L-Glutamyl-tRNA(Gln) + L-Glutamine + ATP + H2O (R03905, EC 6.3.5.7). Catalysed by aspartyl-tRNA(Asn)/glutamyl-tRNA(Gln) amidotransferase subunit A: QRSL1 (101092940); aspartyl-tRNA(Asn)/glutamyl-tRNA(Gln) amidotransferase subunit B: GATB (101097142); aspartyl-tRNA(Asn)/glutamyl-tRNA(Gln) amidotransferase subunit C: GATC (101096266).
* Chondroitin <=> Dermatan (R04104, EC 5.1.3.19). Catalysed by chondroitin-glucuronate 5-epimerase: DSEL (101086854), DSE (101089441).
* 3-Hydroxyisovaleryl-CoA <=> 3-Methylcrotonyl-CoA. 3-Hydroxyisovaleryl-CoA <=> 3-Methylcrotonyl-CoA + H2O (R04137, EC 4.2.1.17). Catalysed by enoyl-CoA hydratase: ECHS1; enoyl-CoA hydratase / 3-hydroxyacyl-CoA dehydrogenase / 3,2-trans-enoyl-CoA isomerase: EHHADH; enoyl-CoA hydratase / long-chain 3-hydroxyacyl-CoA dehydrogenase: HADHA.
* 2-Acyl-1-alkyl-sn-glycero-3-phosphate <=> 1-Alkyl-2-acylglycerol. 2-Acyl-1-alkyl-sn-glycero-3-phosphate + H2O <=> 1-Alkyl-2-acylglycerol + Orthophosphate (R04162, EC 3.1.3.4). Catalysed by phospholipid phosphatase: PLPP1, PLPP2, PLPP3.
* Globoside <=> alpha-D-Galactosyl-(1->4)-beta-D-galactosyl-(1->4)-beta-D-glucosyl-(1<->1)-ceramide. alpha-D-Galactosyl-(1->4)-beta-D-galactosyl-(1->4)-beta-D-glucosyl-(1<->1)-ceramide + N-Acetyl-D-galactosamine <=> Globoside + H2O (R04184, EC 3.2.1.52). Catalysed by hexosaminidase: HEXA, HEXB.
* alpha-D-Galactosyl-(1->4)-beta-D-galactosyl-(1->4)-beta-D-glucosyl-(1<->1)-ceramide <=> Lactosylceramide. alpha-D-Galactosyl-(1->4)-beta-D-galactosyl-(1->4)-beta-D-glucosyl-(1<->1)-ceramide + H2O <=> D-Galactose + Lactosylceramide (R03618, EC 3.2.1.22). Catalysed by alpha-galactosidase: GLA.
* (2S,3S)-3-Hydroxy-2-methylbutanoyl-CoA <=> 2-Methylacetoacetyl-CoA. (2S,3S)-3-Hydroxy-2-methylbutanoyl-CoA + NAD+ <=> 2-Methylacetoacetyl-CoA + NADH + H+ (R04203, EC 1.1.1.178, 1.1.1.35). Catalysed by 3-hydroxyacyl-CoA dehydrogenase: HADH; enoyl-CoA hydratase / 3-hydroxyacyl-CoA dehydrogenase / 3,2-trans-enoyl-CoA isomerase: EHHADH; 3-hydroxyacyl-CoA dehydrogenase / 3-hydroxy-2-methylbutyryl-CoA dehydrogenase: HSD17B10 (101090672).
* (2S,3S)-3-Hydroxy-2-methylbutanoyl-CoA <=> 2-Methylbut-2-enoyl-CoA. (2S,3S)-3-Hydroxy-2-methylbutanoyl-CoA <=> 2-Methylbut-2-enoyl-CoA + H2O (R04204, EC 4.2.1.17). Catalysed by enoyl-CoA hydratase: ECHS1; enoyl-CoA hydratase / 3-hydroxyacyl-CoA dehydrogenase / 3,2-trans-enoyl-CoA isomerase: EHHADH; enoyl-CoA hydratase / long-chain 3-hydroxyacyl-CoA dehydrogenase: HADHA.
* 2-Methylbut-2-enoyl-CoA <=> (S)-2-Methylbutanoyl-CoA. (S)-2-Methylbutanoyl-CoA + Acceptor <=> 2-Methylbut-2-enoyl-CoA + Reduced acceptor (R03172, EC 1.3.8.1, 1.3.8.5, 1.3.8.7). Catalysed by butyryl-CoA dehydrogenase: ACADS; acyl-CoA dehydrogenase: ACADM; short-chain 2-methylacyl-CoA dehydrogenase: ACADSB.
* 2-Aminoethylphosphonate <=> CMP-2-aminoethylphosphonate. CTP + 2-Aminoethylphosphonate <=> Diphosphate + CMP-2-aminoethylphosphonate (R04247, EC 2.7.7.14). Catalysed by ethanolamine-phosphate cytidylyltransferase: PCYT2.
* CMP-2-aminoethylphosphonate <=> Diacylglyceryl-2-aminoethylphosphonate. CMP-2-aminoethylphosphonate + 1,2-Diacyl-sn-glycerol <=> CMP + Diacylglyceryl-2-aminoethylphosphonate (R04920, EC 2.7.8.1). Catalysed by ethanolaminephosphotransferase: SELENOI; choline/ethanolamine phosphotransferase: CEPT1.
* trans-3-Hydroxy-L-proline <=> 1-Pyrroline-2-carboxylate. trans-3-Hydroxy-L-proline <=> 1-Pyrroline-2-carboxylate + H2O (R04374, EC 4.2.1.77). Catalysed by trans-L-3-hydroxyproline dehydratase: L3HYPDH (101098960).
* 1-(1-Alkenyl)-sn-glycero-3-phosphoethanolamine <=> O-1-Alk-1-enyl-2-acyl-sn-glycero-3-phosphoethanolamine. Acyl-CoA + 1-(1-Alkenyl)-sn-glycero-3-phosphoethanolamine <=> CoA + O-1-Alk-1-enyl-2-acyl-sn-glycero-3-phosphoethanolamine (R04413, EC 2.3.1.121). Catalysed by lysophospholipid acyltransferase: LPCAT4.
* O-1-Alk-1-enyl-2-acyl-sn-glycero-3-phosphoethanolamine <=> 1-Alkyl-2-acylglycerophosphoethanolamine. 1-Alkyl-2-acylglycerophosphoethanolamine + 2 Ferrocytochrome b5 + Oxygen + 2 H+ <=> O-1-Alk-1-enyl-2-acyl-sn-glycero-3-phosphoethanolamine + 2 Ferricytochrome b5 + 2 H2O (R04571, EC 1.14.19.77). Catalysed by plasmanylethanolamine desaturase: PEDS1 (101081283).
* O-1-Alk-1-enyl-2-acyl-sn-glycero-3-phosphoethanolamine <=> 1-Alkenyl-2-acylglycerol. O-1-Alk-1-enyl-2-acyl-sn-glycero-3-phosphoethanolamine + CMP <=> 1-Alkenyl-2-acylglycerol + CDP-ethanolamine (R07384, EC 2.7.8.1). Catalysed by ethanolaminephosphotransferase: SELENOI; choline/ethanolamine phosphotransferase: CEPT1.
* O-1-Alk-1-enyl-2-acyl-sn-glycero-3-phosphoethanolamine <=> 2-Acyl-1-(1-alkenyl)-sn-glycero-3-phosphate. O-1-Alk-1-enyl-2-acyl-sn-glycero-3-phosphoethanolamine + H2O <=> 2-Acyl-1-(1-alkenyl)-sn-glycero-3-phosphate + Ethanolamine (R07385, EC 3.1.4.4). Catalysed by phospholipase D1/2: PLD1, PLD2; phospholipase D3/4: PLD4, PLD3.
* Phosphatidylinositol-3,4,5-trisphosphate <=> 1-Phosphatidyl-D-myo-inositol 4,5-bisphosphate. Phosphatidylinositol-3,4,5-trisphosphate + H2O <=> 1-Phosphatidyl-D-myo-inositol 4,5-bisphosphate + Orthophosphate (R04513, EC 3.1.3.67). Catalysed by phosphatidylinositol-3,4,5-trisphosphate 3-phosphatase and dual-specificity protein phosphatase PTEN: PTEN.
* Phosphatidylinositol-3,4,5-trisphosphate <=> 1-Phosphatidyl-D-myo-inositol 4,5-bisphosphate. ATP + 1-Phosphatidyl-D-myo-inositol 4,5-bisphosphate <=> ADP + Phosphatidylinositol-3,4,5-trisphosphate (R04545, EC 2.7.1.153). Catalysed by phosphatidylinositol-4,5-bisphosphate 3-kinase catalytic subunit alpha/beta/delta: PIK3CB (101091892), PIK3CD (101094274), PIK3CA (101097413); phosphatidylinositol-4,5-bisphosphate 3-kinase catalytic subunit gamma: PIK3CG (101096215).
* D-Galactosyl-N-acetyl-D-galactosaminyl-(N-acetylneuraminyl)-D-galactosyl-D-glucosylceramide <=> N-Acetyl-D-galactosaminyl-(N-acetylneuraminyl)-D-galactosyl-D-glucosylceramide. D-Galactosyl-N-acetyl-D-galactosaminyl-(N-acetylneuraminyl)-D-galactosyl-D-glucosylceramide + H2O <=> N-Acetyl-D-galactosaminyl-(N-acetylneuraminyl)-D-galactosyl-D-glucosylceramide + D-Galactose (R04633, EC 3.2.1.23). Catalysed by beta-galactosidase: GLB1.
* N-Acetyl-D-galactosaminyl-(N-acetylneuraminyl)-D-galactosyl-D-glucosylceramide <=> GM3. N-Acetyl-D-galactosaminyl-(N-acetylneuraminyl)-D-galactosyl-D-glucosylceramide + H2O <=> GM3 + N-Acetyl-D-galactosamine (R04586, EC 3.2.1.52). Catalysed by hexosaminidase: HEXA, HEXB.
* GM3 <=> Lactosylceramide. Lactosylceramide + N-Acetylneuraminate <=> GM3 + H2O (R03491, EC 3.2.1.18). Catalysed by sialidase-1: NEU1; sialidase-2/3/4: NEU3, NEU2, NEU4.
* 17alpha,21-Dihydroxy-5beta-pregnane-3,11,20-trione <=> Cortisone. 17alpha,21-Dihydroxy-5beta-pregnane-3,11,20-trione + NADP+ <=> Cortisone + NADPH + H+ (R02893, EC 1.3.1.3). Catalysed by 3-oxo-5-beta-steroid 4-dehydrogenase: AKR1D1.
* Dihydrocortisol <=> Cortisol. Dihydrocortisol + NADP+ <=> Cortisol + NADPH + H+ (R02841, EC 1.3.1.3). Catalysed by 3-oxo-5-beta-steroid 4-dehydrogenase: AKR1D1.
* 21-Deoxycortisol <=> 11beta-Hydroxyprogesterone. 21-Deoxycortisol + [Oxidized NADPH---hemoprotein reductase] + H2O <=> 11beta-Hydroxyprogesterone + [Reduced NADPH---hemoprotein reductase] + Oxygen (R04852, EC 1.14.14.19). Catalysed by steroid 17alpha-monooxygenase / 17alpha-hydroxyprogesterone deacetylase: CYP17A1.
* 5-Hydroxyindoleacetaldehyde <=> 5-Hydroxyindoleacetate. 5-Hydroxyindoleacetaldehyde + NAD+ + H2O <=> 5-Hydroxyindoleacetate + H+ + NADH (R04903, EC 1.2.1.3). Catalysed by aldehyde dehydrogenase (NAD+): ALDH1B1, ALDH16A1, ALDH2, ALDH3A2; aldehyde dehydrogenase family 9 member A1: ALDH9A1; aldehyde dehydrogenase family 7 member A1: ALDH7A1.
* 5-Hydroxyindoleacetaldehyde <=> 5-Hydroxyindoleacetate. 5-Hydroxyindoleacetaldehyde + Oxygen + H2O <=> 5-Hydroxyindoleacetate + Hydrogen peroxide (R04904, EC 1.2.3.1). Catalysed by aldehyde oxidase: AOX2.
* 5-Hydroxykynurenamine <=> 4,6-Dihydroxyquinoline. 5-Hydroxykynurenamine + H2O + Oxygen <=> 4,6-Dihydroxyquinoline + Ammonia + Hydrogen peroxide + H2O (R04908, EC 1.4.3.4). Catalysed by monoamine oxidase: MAOA, MAOB.
* 5-Hydroxykynurenamine <=> 5-Hydroxykynurenine. 5-Hydroxykynurenamine + CO2 <=> 5-Hydroxykynurenine (R04909, EC 4.1.1.28). Catalysed by aromatic-L-amino-acid/L-tryptophan decarboxylase: DDC.
* Se-Methyl-L-selenocysteine <=> Methaneselenol. Se-Methyl-L-selenocysteine + H2O <=> Pyruvate + Ammonia + Methaneselenol (R09366, EC 4.4.1.1, 4.4.1.13). Catalysed by kynurenine---oxoglutarate transaminase / cysteine-S-conjugate beta-lyase / glutamine---phenylpyruvate transaminase: KYAT3, KYAT1; cystathionine gamma-lyase: CTH.
* L-Selenocystathionine <=> Selenohomocysteine. L-Selenocystathionine + H2O <=> Selenohomocysteine + Ammonia + Pyruvate (R04941, EC 4.4.1.13). Catalysed by kynurenine---oxoglutarate transaminase / cysteine-S-conjugate beta-lyase / glutamine---phenylpyruvate transaminase: KYAT3, KYAT1.
* Selenohomocysteine <=> L-Selenomethionine. Selenohomocysteine + 5-Methyltetrahydropteroyltri-L-glutamate <=> L-Selenomethionine + Tetrahydropteroyltri-L-glutamate (R09365, EC 2.1.1.13). Catalysed by 5-methyltetrahydrofolate--homocysteine methyltransferase: MTR.
* L-Selenomethionine <=> Methaneselenol. L-Selenomethionine + H2O <=> Methaneselenol + Ammonia + 2-Oxobutanoate (R04770, EC 4.4.1.1). Catalysed by cystathionine gamma-lyase: CTH.
* L-Selenomethionine <=> Selenomethionyl-tRNA(Met). ATP + L-Selenomethionine + tRNA(Met) <=> AMP + Diphosphate + Selenomethionyl-tRNA(Met) (R04773, EC 6.1.1.10). Catalysed by methionyl-tRNA synthetase: MARS2 (101089382), MARS1 (101093699).
* D-Urobilinogen <=> Bilirubin beta-diglucuronide. Bilirubin beta-diglucuronide + 2 H2O + 3 Reduced acceptor <=> D-Urobilinogen + 2 D-Glucuronate + 3 Acceptor (R04979, EC 3.2.1.31). Catalysed by beta-glucuronidase: GUSB.
* GA1 <=> GA2. GA1 + H2O <=> GA2 + D-Galactose (R05112, EC 3.2.1.23). Catalysed by beta-galactosidase: GLB1.
* GA2 <=> Lactosylceramide. GA2 + H2O <=> Lactosylceramide + N-Acetyl-D-galactosamine (R03492, EC 3.2.1.52). Catalysed by hexosaminidase: HEXA, HEXB.
* trans-3-Chloroacrylic acid <=> trans-3-Chloroallyl aldehyde. trans-3-Chloroallyl aldehyde + H2O <=> trans-3-Chloroacrylic acid + 2 H+ (R05237, EC 1.2.1.3). Catalysed by aldehyde dehydrogenase (NAD+): ALDH1B1, ALDH16A1, ALDH2, ALDH3A2.
* trans-3-Chloroallyl aldehyde <=> trans-3-Chloro-2-propene-1-ol. trans-3-Chloro-2-propene-1-ol + NAD+ <=> trans-3-Chloroallyl aldehyde + NADH + H+ (R05233, EC 1.1.1.1). Catalysed by S-(hydroxymethyl)glutathione dehydrogenase / alcohol dehydrogenase: ADH5.
* cis-3-Chloroacrylic acid <=> cis-3-Chloroallyl aldehyde. cis-3-Chloroallyl aldehyde + H2O <=> cis-3-Chloroacrylic acid + 2 H+ (R05238, EC 1.2.1.3). Catalysed by aldehyde dehydrogenase (NAD+): ALDH1B1, ALDH16A1, ALDH2, ALDH3A2.
* cis-3-Chloroallyl aldehyde <=> cis-3-Chloro-2-propene-1-ol. cis-3-Chloro-2-propene-1-ol + NAD+ <=> cis-3-Chloroallyl aldehyde + NADH + H+ (R05234, EC 1.1.1.1). Catalysed by S-(hydroxymethyl)glutathione dehydrogenase / alcohol dehydrogenase: ADH5.
* Chloroacetic acid <=> Chloroacetaldehyde. Chloroacetaldehyde + NAD+ + H2O <=> Chloroacetic acid + NADH + H+ (R05286, EC 1.2.1.3). Catalysed by aldehyde dehydrogenase (NAD+): ALDH1B1, ALDH16A1, ALDH2, ALDH3A2.
* cis-2-Chloro-4-carboxymethylenebut-2-en-1,4-olide <=> 2-Chloromaleylacetate. cis-2-Chloro-4-carboxymethylenebut-2-en-1,4-olide + H2O <=> 2-Chloromaleylacetate (R05511, EC 3.1.1.45). Catalysed by carboxymethylenebutenolidase: CMBL.
* Reduced riboflavin <=> Riboflavin. Reduced riboflavin + NADP+ <=> Riboflavin + NADPH + H+ (R05707, EC 1.5.1.30). Catalysed by biliverdin reductase / flavin reductase: BLVRB.
* 1-Phosphatidyl-1D-myo-inositol 3,5-bisphosphate <=> 1-Phosphatidyl-1D-myo-inositol 3-phosphate. ATP + 1-Phosphatidyl-1D-myo-inositol 3-phosphate <=> ADP + 1-Phosphatidyl-1D-myo-inositol 3,5-bisphosphate (R05802, EC 2.7.1.150). Catalysed by 1-phosphatidylinositol-3-phosphate 5-kinase: PIKFYVE (101094121).
* Sialyl-Tn antigen <=> Tn antigen. CMP-N-acetylneuraminate + Tn antigen <=> CMP + Sialyl-Tn antigen (R05911, EC 2.4.3.3). Catalysed by alpha-N-acetylgalactosaminide alpha-2,6-sialyltransferase (sialyltransferase 7A): ST6GALNAC1.
* GT1aalpha <=> GD1a. CMP-N-acetylneuraminate + GD1a <=> CMP + GT1aalpha (R05945). Catalysed by N-acetylgalactosaminide alpha-2,6-sialyltransferase (sialyltransferase 7F): ST6GALNAC6 (101094218).
* GQ1balpha <=> GT1b. CMP-N-acetylneuraminate + GT1b <=> CMP + GQ1balpha (R05951). Catalysed by N-acetylgalactosaminide alpha-2,6-sialyltransferase (sialyltransferase 7F): ST6GALNAC6.
* GD1a <=> GM1b. CMP-N-acetylneuraminate + GM1b <=> CMP + GD1a (R05959, EC 2.4.3.7). Catalysed by N-acetylgalactosaminide alpha-2,6-sialyltransferase (sialyltransferase 7C): ST6GALNAC3; N-acetylgalactosaminide alpha-2,6-sialyltransferase (sialyltransferase 7D): ST6GALNAC4; N-acetylgalactosaminide alpha-2,6-sialyltransferase (sialyltransferase 7E): ST6GALNAC5 (101091546); N-acetylgalactosaminide alpha-2,6-sialyltransferase (sialyltransferase 7F): ST6GALNAC6.
* Forssman antigen <=> Globoside. UDP-N-acetyl-D-galactosamine + Globoside <=> UDP + Forssman antigen (R05965, EC 2.4.1.88). Catalysed by globoside alpha-N-acetylgalactosaminyltransferase: GBGT1.
* Forssman antigen <=> Globoside. H2O + Forssman antigen <=> N-Acetyl-D-galactosamine + Globoside (R05966, EC 3.2.1.49). Catalysed by alpha-N-acetylgalactosaminidase: NAGA (101083277).
* Globo-H <=> Galactosylgloboside. GDP-L-fucose + Galactosylgloboside <=> GDP + Globo-H (R05968, EC 2.4.1.69). Catalysed by galactoside 2-L-fucosyltransferase 1/2: FUT1, FUT2.
* Sialyl-3-paragloboside <=> IV3NeuAc,III3Fuc-nLc4Cer. GDP-L-fucose + Sialyl-3-paragloboside <=> GDP + IV3NeuAc,III3Fuc-nLc4Cer (R06075, EC 2.4.1.65, 2.4.1.-). Catalysed by galactoside alpha-1,3-fucosyltransferase 4: FUT4; galactoside alpha-1,3-fucosyltransferase 5: 101093666; galactoside alpha-1,3-fucosyltransferase 7: FUT7 (105261143).
* Type IA glycolipid <=> IV2Fuc-Lc4Cer. UDP-N-acetyl-D-galactosamine + IV2Fuc-Lc4Cer <=> UDP + Type IA glycolipid (R06167, EC 2.4.1.40). Catalysed by histo-blood group ABO system transferase: 101087791, 123381655.
* L-Allothreonine <=> Glycine. L-Allothreonine <=> Glycine + Acetaldehyde (R06171, EC 4.1.2.48). Catalysed by threonine aldolase: THA1.
* Type II A antigen <=> IV2Fuc-nLc4Cer. UDP-N-acetyl-D-galactosamine + IV2Fuc-nLc4Cer <=> UDP + Type II A antigen (R06187, EC 2.4.1.40). Catalysed by histo-blood group ABO system transferase: 101087791, 123381655.
* Gal-TypeIIA glycolipid <=> Type IIIH glycolipid. GDP-L-fucose + Gal-TypeIIA glycolipid <=> GDP + Type IIIH glycolipid (R06031, EC 2.4.1.69). Catalysed by galactoside 2-L-fucosyltransferase 1/2: FUT1, FUT2.
* Type IIIH glycolipid <=> Type IIIA glycolipid. UDP-N-acetyl-D-galactosamine + Type IIIH glycolipid <=> UDP + Type IIIA glycolipid (R06197, EC 2.4.1.40). Catalysed by histo-blood group ABO system transferase: 101087791, 123381655.
* 20-HETE <=> Arachidonate. Arachidonate + [Reduced NADPH---hemoprotein reductase] + Oxygen <=> 20-HETE + [Oxidized NADPH---hemoprotein reductase] + H2O (R07041, EC 1.14.14.80). Catalysed by long-chain fatty acid omega-monooxygenase: CYP2U1 (101089856); long-chain fatty acid omega-monooxygenase: CYP4A106, CYP4A37, CYP4A105P, 111559047.
* 11H-14,15-EETA <=> 15(S)-HPETE. 15(S)-HPETE <=> 11H-14,15-EETA (R07043, EC 1.14.14.1). Catalysed by cytochrome P450 family 2 subfamily C: CYP2C41, 101089804; cytochrome P450 family 2 subfamily J: CYP2J2.
* 15(S)-HPETE <=> Arachidonate. Arachidonate + Oxygen <=> 15(S)-HPETE (R01593, EC 1.13.11.33). Catalysed by arachidonate 15-lipoxygenase (second type) / 8-lipoxygenase (S-type): ALOX15B.
* 15(S)-HPETE <=> (15S)-15-Hydroxy-5,8,11-cis-13-trans-eicosatetraenoate. 2 Glutathione + 15(S)-HPETE <=> Glutathione disulfide + (15S)-15-Hydroxy-5,8,11-cis-13-trans-eicosatetraenoate + H2O (R07035, EC 1.11.1.12). Catalysed by phospholipid-hydroperoxide glutathione peroxidase: GPX4.
* 15(S)-HPETE <=> 15H-11,12-EETA (R07042, EC 1.14.14.1). Catalysed by cytochrome P450 family 2 subfamily C: CYP2C41, 101089804; cytochrome P450 family 2 subfamily J: CYP2J2.
* 15H-11,12-EETA <=> 11,12,15-THETA. 15H-11,12-EETA + H2O <=> 11,12,15-THETA (R07044, EC 1.14.14.1). Catalysed by cytochrome P450 family 2 subfamily J: CYP2J2.
* 11H-14,15-EETA <=> 11,14,15-THETA. 11H-14,15-EETA + H2O <=> 11,14,15-THETA (R07045, EC 1.14.14.1). Catalysed by cytochrome P450 family 2 subfamily J: CYP2J2.
* 19(S)-HETE <=> Arachidonate. Arachidonate + [Reduced NADPH---hemoprotein reductase] + Oxygen <=> 19(S)-HETE + [Oxidized NADPH---hemoprotein reductase] + H2O (R07046, EC 1.14.14.1, 1.14.14.80, 1.14.14.-). Catalysed by cytochrome P450 family 2 subfamily E1: CYP2E1 (554227), CYP2E1 (554344); cytochrome P450 family 2 subfamily J: CYP2J2; long-chain fatty acid omega-monooxygenase: CYP2U1; long-chain fatty acid omega-monooxygenase: CYP4A106, CYP4A37, CYP4A105P, 111559047.
* 9(10)-EpOME <=> Linoleate. Linoleate + Oxygen + NADPH + H+ <=> 9(10)-EpOME + NADP+ + H2O (R07055, EC 1.14.14.1, 1.14.14.-). Catalysed by cytochrome P450 family 1 subfamily A2: CYP1A2; cytochrome P450 family 2 subfamily C: CYP2C41, 101089804; cytochrome P450 family 2 subfamily E1: CYP2E1; cytochrome P450 family 2 subfamily J: CYP2J2; cytochrome P450 family 3 subfamily A: CYP3A132, CYP3A131.
* 12(13)-EpOME <=> Linoleate. Linoleate + Oxygen + NADPH + H+ <=> 12(13)-EpOME + NADP+ + H2O (R07056, EC 1.14.14.1, 1.14.14.-). Catalysed by cytochrome P450 family 1 subfamily A2: CYP1A2; cytochrome P450 family 2 subfamily C: CYP2C41, 101089804; cytochrome P450 family 2 subfamily E1: CYP2E1; cytochrome P450 family 2 subfamily J: CYP2J2; cytochrome P450 family 3 subfamily A: CYP3A132, CYP3A131.
* 1-(1-Alkenyl)-sn-glycero-3-phosphoethanolamine <=> O-1-Alk-1-enyl-2-acyl-sn-glycero-3-phosphoethanolamine. O-1-Alk-1-enyl-2-acyl-sn-glycero-3-phosphoethanolamine + H2O <=> 1-(1-Alkenyl)-sn-glycero-3-phosphoethanolamine + Carboxylate (R07379, EC 3.1.1.4). Catalysed by secretory phospholipase A2: PLA2G10, PLA2G12B, 101091384, PLA2G2D, PLA2G5, PLA2G2F, PLA2G2C, PLA2G1B, PLA2G3; phospholipase B1, membrane-associated: PLB1; cytosolic phospholipase A2: PLA2G4A, PLA2G4F, PLA2G4E, PLA2G4D, 101083342; calcium-independent phospholipase A2: PLA2G6; HRAS-like suppressor 3: PLAAT3.
* 1-(1-Alkenyl)-sn-glycero-3-phosphoethanolamine <=> 1-(1-Alkenyl)-sn-glycerol. 1-(1-Alkenyl)-sn-glycero-3-phosphoethanolamine + H2O <=> 1-(1-Alkenyl)-sn-glycerol + Ethanolamine phosphate (R07380, EC 3.1.4.-). Catalysed by ectonucleotide pyrophosphatase/phosphodiesterase family member 6: ENPP6 (101089347).
* 1-(1-Alkenyl)-sn-glycero-3-phosphoethanolamine <=> 1-(1-Alkenyl)-sn-glycero-3-phosphate. 1-(1-Alkenyl)-sn-glycero-3-phosphoethanolamine + H2O <=> 1-(1-Alkenyl)-sn-glycero-3-phosphate + Ethanolamine (R07388, EC 3.1.4.39). Catalysed by ectonucleotide pyrophosphatase/phosphodiesterase family member 2: ENPP2 (101097620); lysophospholipase D: GDPD3 (101080853), GDPD1 (101081586).
* (R)-Lipoate <=> Lipoyl-AMP. ATP + (R)-Lipoate <=> Diphosphate + Lipoyl-AMP (R07770, EC 6.3.1.20). Catalysed by medium-chain acyl-CoA ligase / lipoate-activating enzyme: 101083474.
* 4-Fluoromuconolactone <=> 2-Maleylacetate. 4-Fluoromuconolactone + H2O <=> 2-Maleylacetate + Hydrofluoric acid (R08121, EC 3.1.1.45). Catalysed by carboxymethylenebutenolidase: CMBL.
* 9-cis-Retinol <=> 9-cis-Retinal. 9-cis-Retinol + NAD+ <=> 9-cis-Retinal + NADH + H+ (R08382, EC 1.1.1.315). Catalysed by 11-cis-retinol dehydrogenase / 3alpha-hydroxysteroid dehydrogenase: RDH5.
* 9-cis-Retinal <=> 9-cis-Retinoic acid. 9-cis-Retinal + Oxygen + H2O <=> 9-cis-Retinoic acid + Hydrogen peroxide (R08384, EC 1.2.3.1). Catalysed by aldehyde oxidase: AOX2.
* 9-cis-Retinal <=> 9-cis-Retinoic acid. 9-cis-Retinal + NAD+ + H2O <=> 9-cis-Retinoic acid + NADH + H+ (R08385, EC 1.2.1.36). Catalysed by retinal dehydrogenase: ALDH1A3, ALDH1A2, ALDH1A1.
* 9-cis-Retinol <=> 9-cis-Retinal. 9-cis-Retinol + NADP+ <=> 9-cis-Retinal + NADPH + H+ (R08383, EC 1.1.1.-). Catalysed by dehydrogenase/reductase SDR family member 4: DHRS4; retinol dehydrogenase 11: RDH11; retinol dehydrogenase 12: RDH12.
* 5alpha-Pregnane-3,20-dione <=> Allopregnanolone. 5alpha-Pregnane-3,20-dione + NADPH + H+ <=> Allopregnanolone + NADP+ (R08957, EC 1.1.1.213). Catalysed by aldo-keto reductase family 1 member C3: AKR1C3.

This pathway is Metabolic pathways - Felis catus (domestic cat).
KEGG pathway fca01100
